# Teichoic acid biosynthesis - Enterobacter sp. HNDS-6
KEGG pathway enth00552
Organism: Enterobacter sp. HNDS-6 (Prokaryotes > Bacteria > Enterobacteria > Enterobacter)
Genes are placed on KEGG's reference pathway by orthology. The organism may not use every step.
Only part of this genome's gene assignments is listed here.
Class: Metabolism > Glycan biosynthesis and metabolism

## Reactions
* di-trans,poly-cis-Undecaprenyl diphosphate => di-trans,poly-cis-Undecaprenyl phosphate. di-trans,poly-cis-Undecaprenyl diphosphate + H2O <=> di-trans,poly-cis-Undecaprenyl phosphate + Orthophosphate (R05627, EC 3.6.1.27). Catalysed by undecaprenyl-diphosphatase: bacA (ABFI50_05790); undecaprenyl-diphosphatase: ybjG (ABFI50_16170).
* UDP-N-acetyl-D-glucosamine + di-trans,poly-cis-Undecaprenyl phosphate => N-Acetyl-alpha-D-glucosaminyl-diphospho-ditrans,octacis-undecaprenol. UDP-N-acetyl-D-glucosamine + di-trans,poly-cis-Undecaprenyl phosphate <=> N-Acetyl-alpha-D-glucosaminyl-diphospho-ditrans,octacis-undecaprenol + UMP (R12859, EC 2.7.8.33). Catalysed by UDP-GlcNAc:undecaprenyl-phosphate/decaprenyl-phosphate GlcNAc-1-phosphate transferase: wecA (ABFI50_08355).
